glycolysis II (from fructose 6-phosphate) in an organism or community that the file does not name
Subsystem of GCA_000018045.1 (dienerlab/2026_strain_course), a genome-scale metabolic model of an organism or community that the file does not name. It holds 40 reactions and 24 genes.

- 2-Phospho-D-glycerate <=> H2O + Phosphoenolpyruvate in the cytosol. 2-phospho-D-glycerate hydro-lyase (phosphoenolpyruvate-forming) (EC 4.2.1.11), encoded by CP000822_1_1279 or CP000822_1_3446.
- H+ + ADP + Phosphoenolpyruvate => Pyruvate + ATP in the cytosol. ATP:pyruvate 2-O-phosphotransferase (EC 2.7.1.40), encoded by CP000822_1_1419 or CP000822_1_932.
- H2O + Pyruvate + ATP => Phosphate + 3 H+ + AMP + Phosphoenolpyruvate in the cytosol. ATP:pyruvate,water phosphotransferase (EC 2.7.9.2), encoded by CP000822_1_1434.
- H+ + Phosphoenolpyruvate + GDP => Pyruvate + GTP in the cytosol. GTP:pyruvate 2-O-phosphotransferase (EC 2.7.1.40), encoded by CP000822_1_1419 or CP000822_1_932.
- H+ + Phosphoenolpyruvate + CDP => Pyruvate + CTP in the cytosol. CTP:pyruvate 2-O-phosphotransferase (EC 2.7.1.40), encoded by CP000822_1_1419 or CP000822_1_932.
- CTP + D-fructose-6-phosphate => H+ + CDP + D-fructose-1,6-bisphosphate in the cytosol. CTP:D-fructose-6-phosphate 1-phosphotransferase (EC 2.7.1.11), encoded by CP000822_1_1454 or CP000822_1_2563.
- H2O + D-fructose-1,6-bisphosphate => Phosphate + D-fructose-6-phosphate in the cytosol. D-Fructose-1,6-bisphosphate 1-phosphohydrolase (EC 3.1.3.11), encoded by CP000822_1_1961 or CP000822_1_2316 or CP000822_1_2555 or CP000822_1_2995 or CP000822_1_3575.
- ATP + D-fructose-6-phosphate => H+ + ADP + D-fructose-1,6-bisphosphate in the cytosol. ATP:D-fructose-6-phosphate 1-phosphotransferase (EC 2.7.1.11), encoded by CP000822_1_1454 or CP000822_1_2563.
- D-fructose-1,6-bisphosphate <=> Glycerone-phosphate + Glyceraldehyde3-phosphate in the cytosol. D-fructose-1,6-bisphosphate D-glyceraldehyde-3-phosphate-lyase (glycerone-phosphate-forming) (EC 4.1.2.13), encoded by CP000822_1_3161 or CP000822_1_3565 or CP000822_1_3772 or CP000822_1_575.
- Glyceraldehyde3-phosphate <=> Glycerone-phosphate in the cytosol. D-glyceraldehyde-3-phosphate aldose-ketose-isomerase (EC 5.3.1.1), encoded by CP000822_1_2559.
- Sedoheptulose 1,7-bisphosphate <=> Glycerone-phosphate + D-Erythrose4-phosphate in the cytosol. Sedoheptulose 1,7-bisphosphate D-glyceraldehyde-3-phosphate-lyase (EC 4.1.2.13), encoded by CP000822_1_3161 or CP000822_1_3565 or CP000822_1_3772 or CP000822_1_575.
- D-fructose-1-phosphate <=> Glycerone-phosphate + D-Glyceraldehyde in the cytosol. D-Fructose 1-phosphate D-glyceraldehyde-3-phosphate-lyase (EC 4.1.2.13), encoded by CP000822_1_3161 or CP000822_1_3565 or CP000822_1_3772 or CP000822_1_575.
- 1,6-di-O-phosphonato-beta-D-fructofuranose <=> Glycerone-phosphate + Glyceraldehyde3-phosphate in the cytosol. beta-D-fructose-1,6-bisphosphate D-glyceraldehyde-3-phosphate-lyase (glycerone-phosphate-forming) (EC 4.1.2.13), encoded by CP000822_1_3161 or CP000822_1_3565 or CP000822_1_3772 or CP000822_1_575.
- Phosphate + NAD + Glyceraldehyde3-phosphate <=> H+ + NADH + 1,3-Bisphospho-D-glycerate in the cytosol. D-Glyceraldehyde-3-phosphate:NAD+ oxidoreductase(phosphorylating) (EC 1.2.1.12), encoded by CP000822_1_1208 or CP000822_1_1496 or CP000822_1_3567 or CP000822_1_359.
- ATP + 3-Phosphoglycerate <=> ADP + 1,3-Bisphospho-D-glycerate in the cytosol. ATP:3-phospho-D-glycerate 1-phosphotransferase (EC 2.7.2.3), encoded by CP000822_1_3566.
- H+ + 1,3-Bisphospho-D-glycerate => DPG in the cytosol. 3-phospho-D-glycerate 1,2-phosphomutase (EC 5.4.2.11), encoded by CP000822_1_1972.
- H2O + DPG => Phosphate + 2 H+ + 3-Phosphoglycerate in the cytosol. 2,3-bisphospho-D-glycerate 2-phosphohydrolase (EC 5.4.2.11), encoded by CP000822_1_1972.
- 2-Phospho-D-glycerate <=> 3-Phosphoglycerate in the cytosol. 2-Phospho-D-glycerate 2,3-phosphomutase (EC 5.4.2.12), encoded by CP000822_1_1972 or CP000822_1_4207.
- UTP + D-fructose-6-phosphate => H+ + UDP + D-fructose-1,6-bisphosphate in the cytosol. UTP:D-fructose-6-phosphate 1-phosphotransferase (EC 2.7.1.11), encoded by CP000822_1_1454 or CP000822_1_2563.
- ITP + D-fructose-6-phosphate => H+ + IDP + D-fructose-1,6-bisphosphate in the cytosol. ITP:D-fructose-6-phosphate 1-phosphotransferase (EC 2.7.1.11), encoded by CP000822_1_1454 or CP000822_1_2563.
- H+ + Phosphoenolpyruvate + IDP => Pyruvate + ITP in the cytosol. ITP:pyruvate 2-O-phosphotransferase (EC 2.7.1.40), encoded by CP000822_1_1419 or CP000822_1_932.
- ITP + Sedoheptulose7-phosphate => H+ + IDP + Sedoheptulose 1,7-bisphosphate in the cytosol. ITP:Sedoheptulose 7-phosphate 1-phosphotransferase (EC 2.7.1.11), encoded by CP000822_1_1454 or CP000822_1_2563.
- ITP + D-Tagatose 6-phosphate => H+ + IDP + D-Tagatose 1,6-biphosphate in the cytosol. ITP:D-Tagatose 6-phosphate 1-phosphotransferase (EC 2.7.1.11), encoded by CP000822_1_1454 or CP000822_1_2563.
- ITP + 6-O-phosphonato-beta-D-fructofuranose => H+ + IDP + 1,6-di-O-phosphonato-beta-D-fructofuranose in the cytosol. ITP:D-fructose-6-phosphate 1-phosphotransferase (EC 2.7.1.11), encoded by CP000822_1_1454 or CP000822_1_2563.
- H2O + 1,6-di-O-phosphonato-beta-D-fructofuranose => Phosphate + 6-O-phosphonato-beta-D-fructofuranose in the cytosol. beta-D-Fructose 1,6-bisphosphate 1-phosphohydrolase (EC 3.1.3.11), encoded by CP000822_1_1961 or CP000822_1_2316 or CP000822_1_2555 or CP000822_1_2995 or CP000822_1_3575.
- CTP + 6-O-phosphonato-beta-D-fructofuranose => H+ + CDP + 1,6-di-O-phosphonato-beta-D-fructofuranose in the cytosol. CTP:D-fructose-6-phosphate 1-phosphotransferase (EC 2.7.1.11), encoded by CP000822_1_1454 or CP000822_1_2563.
- H2O + 1,6-di-O-phosphonato-beta-D-fructofuranose => Phosphate + D-fructose-6-phosphate in the cytosol. Fructose-bisphosphatase (EC 3.1.3.11), encoded by CP000822_1_1961 or CP000822_1_2316 or CP000822_1_2555 or CP000822_1_2995 or CP000822_1_3575.
- UTP + 6-O-phosphonato-beta-D-fructofuranose => H+ + UDP + 1,6-di-O-phosphonato-beta-D-fructofuranose in the cytosol. UTP:D-fructose-6-phosphate 1-phosphotransferase (EC 2.7.1.11), encoded by CP000822_1_1454 or CP000822_1_2563.
- ATP + 6-O-phosphonato-beta-D-fructofuranose => H+ + ADP + 1,6-di-O-phosphonato-beta-D-fructofuranose in the cytosol. ATP:D-fructose-6-phosphate 1-phosphotransferase (EC 2.7.1.11), encoded by CP000822_1_1454 or CP000822_1_2563.
- CTP + Sedoheptulose7-phosphate => H+ + CDP + Sedoheptulose 1,7-bisphosphate in the cytosol. CTP:Sedoheptulose 7-phosphate 1-phosphotransferase (EC 2.7.1.11), encoded by CP000822_1_1454 or CP000822_1_2563.
- CTP + D-Tagatose 6-phosphate => H+ + CDP + D-Tagatose 1,6-biphosphate in the cytosol. CTP:D-Tagatose 6-phosphate 1-phosphotransferase (EC 2.7.1.11), encoded by CP000822_1_1454 or CP000822_1_2563.
- H+ + UDP + Phosphoenolpyruvate => Pyruvate + UTP in the cytosol. UTP:pyruvate 2-O-phosphotransferase (EC 2.7.1.40), encoded by CP000822_1_1419 or CP000822_1_932.
- UTP + Sedoheptulose7-phosphate => H+ + UDP + Sedoheptulose 1,7-bisphosphate in the cytosol. UTP:Sedoheptulose 7-phosphate 1-phosphotransferase (EC 2.7.1.11), encoded by CP000822_1_1454 or CP000822_1_2563.
- UTP + D-Tagatose 6-phosphate => H+ + UDP + D-Tagatose 1,6-biphosphate in the cytosol. UTP:D-Tagatose 6-phosphate 1-phosphotransferase (EC 2.7.1.11), encoded by CP000822_1_1454 or CP000822_1_2563.
- H+ + Phosphoenolpyruvate + dADP => Pyruvate + dATP in the cytosol. dATP:pyruvate 2-O-phosphotransferase (EC 2.7.1.40), encoded by CP000822_1_1419 or CP000822_1_932.
- H+ + Phosphoenolpyruvate + dGDP => Pyruvate + dGTP in the cytosol. dGTP:pyruvate 2-O-phosphotransferase (EC 2.7.1.40), encoded by CP000822_1_1419 or CP000822_1_932.
- H+ + Phosphoenolpyruvate + NDP => Pyruvate + NTP in the cytosol. NTP:pyruvate O2-phosphotransferase (EC 2.7.1.40), encoded by CP000822_1_1419 or CP000822_1_932.
- ATP + Sedoheptulose7-phosphate => H+ + ADP + Sedoheptulose 1,7-bisphosphate in the cytosol. ATP:Sedoheptulose 7-phosphate 1-phosphotransferase (EC 2.7.1.11), encoded by CP000822_1_1454 or CP000822_1_2563.
- ATP + D-Tagatose 6-phosphate => H+ + ADP + D-Tagatose 1,6-biphosphate in the cytosol. ATP:D-tagatose-6-phosphate 1-phosphotransferase (EC 2.7.1.11), encoded by CP000822_1_1454 or CP000822_1_2563.
- 3-Phospho-D-erythronate <=> H2O + Phosphoenol-4-deoxy-3-tetrulosonate in the cytosol. 3-Phospho-D-erythronate hydro-lyase (EC 4.2.1.11), encoded by CP000822_1_1279 or CP000822_1_3446.